A KEGG organism pathway
Organism: Marinobacter flavimaris (Prokaryotes > Bacteria > other Gammaproteobacteria > Marinobacter)
The steps and any description are KEGG's general ones. This genome's genes are matched to them by orthology.
Only part of this genome's gene assignments is listed here. (part 3 of 5)

Reaction sequence 36
(4) N-Acetylmuramic acid alpha-1-phosphate <=> UDP-N-acetylmuramate. N-Acetylmuramic acid alpha-1-phosphate + UTP <=> UDP-N-acetylmuramate + Diphosphate (R11025, EC 2.7.7.99). Catalysed by N-acetyl-alpha-D-muramate 1-phosphate uridylyltransferase: murU (ACGK9W_14465).

Reaction sequence 37 (genes listed for only part of it)
(1) GTP <=> Formamidopyrimidine nucleoside triphosphate. GTP + H2O <=> Formamidopyrimidine nucleoside triphosphate (R00428, EC 3.5.4.16). Catalysed by GTP cyclohydrolase IA: folE (ACGK9W_15800).
(2) Formamidopyrimidine nucleoside triphosphate <=> 2,5-Diaminopyrimidine nucleoside triphosphate. Formamidopyrimidine nucleoside triphosphate + H2O <=> 2,5-Diaminopyrimidine nucleoside triphosphate + Formate (R05046, EC 3.5.4.16). Catalysed by GTP cyclohydrolase IA: folE.
(3) 2,5-Diaminopyrimidine nucleoside triphosphate <=> 2,5-Diamino-6-(5'-triphosphoryl-3',4'-trihydroxy-2'-oxopentyl)-amino-4-oxopyrimidine (R05048, EC 3.5.4.16). Catalysed by GTP cyclohydrolase IA: folE.
(4) 2,5-Diamino-6-(5'-triphosphoryl-3',4'-trihydroxy-2'-oxopentyl)-amino-4-oxopyrimidine <=> 7,8-Dihydroneopterin 3'-triphosphate. 7,8-Dihydroneopterin 3'-triphosphate + H2O <=> 2,5-Diamino-6-(5'-triphosphoryl-3',4'-trihydroxy-2'-oxopentyl)-amino-4-oxopyrimidine (R04639, EC 3.5.4.16). Catalysed by GTP cyclohydrolase IA: folE.
(5) 7,8-Dihydroneopterin 3'-triphosphate <=> Dihydroneopterin phosphate. Reaction R04638.
(6) Dihydroneopterin phosphate <=> 7,8-Dihydroneopterin. Reaction R04621.
(7) 7,8-Dihydroneopterin <=> 6-(Hydroxymethyl)-7,8-dihydropterin. 7,8-Dihydroneopterin <=> Glycolaldehyde + 6-(Hydroxymethyl)-7,8-dihydropterin (R03504, EC 4.1.2.25). Catalysed by 7,8-dihydroneopterin aldolase/epimerase/oxygenase: folB (ACGK9W_20220).
(8) 6-(Hydroxymethyl)-7,8-dihydropterin <=> 6-Hydroxymethyl-7,8-dihydropterin diphosphate. ATP + 6-(Hydroxymethyl)-7,8-dihydropterin <=> AMP + 6-Hydroxymethyl-7,8-dihydropterin diphosphate (R03503, EC 2.7.6.3). Catalysed by 2-amino-4-hydroxy-6-hydroxymethyldihydropteridine diphosphokinase: folK (ACGK9W_20225), folK (ACGK9W_20245).
(9) From the product of step 7: 6-(Hydroxymethyl)-7,8-dihydropterin <=> Dihydropteroate. 6-(Hydroxymethyl)-7,8-dihydropterin + 4-Aminobenzoate <=> Dihydropteroate + H2O (R03066, EC 2.5.1.15). Catalysed by dihydropteroate synthase: folP (ACGK9W_13525).
(10) From the product of step 8: 6-Hydroxymethyl-7,8-dihydropterin diphosphate <=> Dihydropteroate. 6-Hydroxymethyl-7,8-dihydropterin diphosphate + 4-Aminobenzoate <=> Diphosphate + Dihydropteroate (R03067, EC 2.5.1.15). Catalysed by dihydropteroate synthase: folP.
(11) Dihydropteroate <=> Dihydrofolate. ATP + Dihydropteroate + L-Glutamate <=> ADP + Orthophosphate + Dihydrofolate (R02237, EC 6.3.2.12, 6.3.2.17). Catalysed by dihydrofolate synthase / folylpolyglutamate synthase: folC (ACGK9W_06965).
(12) Dihydrofolate <=> Tetrahydrofolate. Tetrahydrofolate + NAD+ <=> Dihydrofolate + NADH + H+ (R00936, EC 1.5.1.3). Catalysed by dihydromonapterin reductase / dihydrofolate reductase: folM (ACGK9W_16785). Alternatively: Tetrahydrofolate + NADP+ <=> Dihydrofolate + NADPH + H+ (R00939, EC 1.5.1.3). Catalysed by dihydromonapterin reductase / dihydrofolate reductase: folM.

Reaction sequence 38 (genes listed for only part of it)
(1) beta-D-Glucose 6-phosphate <=> D-Glucono-1,5-lactone 6-phosphate. Reaction R02736 (zwf), as in step 1 of reaction sequence 28. Alternatively: beta-D-Glucose 6-phosphate + NAD+ <=> D-Glucono-1,5-lactone 6-phosphate + NADH + H+ (R10907, EC 1.1.1.363). Catalysed by glucose-6-phosphate 1-dehydrogenase: zwf.
(2) D-Glucono-1,5-lactone 6-phosphate <=> 6-Phospho-D-gluconate. Reaction R02035 (pgl), as in step 2 of reaction sequence 28.
(3) 6-Phospho-D-gluconate <=> D-Ribulose 5-phosphate. Reaction R01528 or R10221.
(4) D-Ribulose 5-phosphate <=> D-Xylulose 5-phosphate. Reaction R01529 (rpe), as in step 4 of reaction sequence 16.
(5) From the product of step 3: D-Ribulose 5-phosphate <=> D-Ribose 5-phosphate. Reaction R01056 (rpiA), as in step 5 of reaction sequence 16.
(6) D-Ribose 5-phosphate + D-Xylulose 5-phosphate <=> Sedoheptulose 7-phosphate + D-Glyceraldehyde 3-phosphate. Reaction R01641 (tkt), as in step 3 of reaction sequence 16.
(7) Sedoheptulose 7-phosphate + D-Glyceraldehyde 3-phosphate <=> D-Erythrose 4-phosphate + D-Fructose 6-phosphate. Reaction R08575 (tal), as in step 2 of reaction sequence 16.
(8) D-Erythrose 4-phosphate + D-Xylulose 5-phosphate <=> D-Fructose 6-phosphate + D-Glyceraldehyde 3-phosphate. Reaction R01067 (tkt), as in step 1 of reaction sequence 16.
(9) D-Fructose 6-phosphate <=> alpha-D-Glucose 6-phosphate. Reaction R13199 (pgi), as in step 2 of reaction sequence 8.
(10) alpha-D-Glucose 6-phosphate <=> beta-D-Glucose 6-phosphate (R02739, EC 5.3.1.9). Catalysed by glucose-6-phosphate isomerase: pgi.

Reaction sequence 39 (genes listed for only part of it)
(1) Acetyl-CoA <=> Pyruvate. Reaction R01196 (nifJ), as in the alternative to steps 1-3 of reaction sequence 30. Alternatively: Reaction R10866 (nifJ), as in the alternative to steps 1-3 of reaction sequence 30.
(2) Pyruvate <=> Phosphoenolpyruvate. ATP + Pyruvate + H2O <=> AMP + Phosphoenolpyruvate + Orthophosphate (R00199, EC 2.7.9.2). Catalysed by pyruvate, water dikinase: ppsA (ACGK9W_08740).
(3) Phosphoenolpyruvate <=> Oxaloacetate. Orthophosphate + Oxaloacetate <=> H2O + Phosphoenolpyruvate + CO2 (R00345, EC 4.1.1.31). Catalysed by phosphoenolpyruvate carboxylase: ppc (ACGK9W_01300).
Alternative to steps 2-3: Pyruvate <=> Oxaloacetate. ATP + Pyruvate + HCO3- <=> ADP + Orthophosphate + Oxaloacetate (R00344, EC 6.4.1.1). Catalysed by pyruvate carboxylase subunit B: oadA (ACGK9W_17855).
(4) Oxaloacetate <=> (S)-Malate. Reaction R00342.
(5) (S)-Malate <=> Fumarate. Reaction R01082.
(6) Fumarate <=> Succinate. Reaction R02164 (sdhA, sdhC, sdhD), as in step 6 of reaction sequence 13.
(7) Succinate <=> Succinyl-CoA. ATP + Succinate + CoA <=> ADP + Orthophosphate + Succinyl-CoA (R00405, EC 6.2.1.5). Catalysed by succinyl-CoA synthetase alpha subunit: sucD (ACGK9W_05170); succinyl-CoA synthetase beta subunit: sucC (ACGK9W_05165).
(8) Succinyl-CoA <=> 2-Oxoglutarate. Reaction R01197.
(9) 2-Oxoglutarate <=> Isocitrate. Reaction R00267 (ACGK9W_06035), as in step 3 of reaction sequence 9.
(10) Isocitrate <=> cis-Aconitate. Reaction R01900 (acnA), as in step 2 of reaction sequence 9.
(11) cis-Aconitate <=> Citrate. Reaction R01325 (acnA), as in step 2 of reaction sequence 9.
(12) Citrate <=> (3S)-Citryl-CoA. Reaction R01322.
(13) (3S)-Citryl-CoA <=> Oxaloacetate + Acetyl-CoA. Reaction R00354.

Reaction sequence 40 (genes listed for only part of it)
(1) L-Aspartate <=> 4-Phospho-L-aspartate. Reaction R00480.
(2) 4-Phospho-L-aspartate <=> L-Aspartate 4-semialdehyde. Reaction R02291 (asd), as in step 2 of reaction sequence 6.
(3) L-Aspartate 4-semialdehyde <=> L-Homoserine. L-Homoserine + NAD+ <=> L-Aspartate 4-semialdehyde + NADH + H+ (R01773, EC 1.1.1.3). Catalysed by homoserine dehydrogenase: ACGK9W_01145. Alternatively: L-Homoserine + NADP+ <=> L-Aspartate 4-semialdehyde + NADPH + H+ (R01775, EC 1.1.1.3). Catalysed by homoserine dehydrogenase: ACGK9W_01145.
(4) L-Homoserine <=> O-Succinyl-L-homoserine. Succinyl-CoA + L-Homoserine <=> CoA + O-Succinyl-L-homoserine (R01777, EC 2.3.1.46). Catalysed by homoserine O-acetyltransferase/O-succinyltransferase: ACGK9W_19850.
(5) O-Succinyl-L-homoserine <=> L-Cystathionine. Reaction R03260.
(6) From the product of step 3: L-Homoserine <=> O-Phospho-L-homoserine. ATP + L-Homoserine <=> ADP + O-Phospho-L-homoserine (R01771, EC 2.7.1.39). Catalysed by phosphoserine / homoserine phosphotransferase: thrH.
(7) O-Phospho-L-homoserine <=> L-Cystathionine. Reaction R13363.
(8) L-Cystathionine <=> L-Homocysteine. L-Cystathionine + H2O <=> L-Homocysteine + Ammonia + Pyruvate (R01286, EC 4.4.1.13). Catalysed by cysteine-S-conjugate beta-lyase: ACGK9W_15925.
(9) L-Homocysteine <=> L-Methionine. 5-Methyltetrahydrofolate + L-Homocysteine <=> Tetrahydrofolate + L-Methionine (R00946, EC 2.1.1.13). Catalysed by 5-methyltetrahydrofolate--homocysteine methyltransferase: metH (ACGK9W_06810). Alternatively: 5-Methyltetrahydropteroyltri-L-glutamate + L-Homocysteine <=> Tetrahydropteroyltri-L-glutamate + L-Methionine (R04405, EC 2.1.1.14). Catalysed by 5-methyltetrahydropteroyltriglutamate--homocysteine methyltransferase: metE (ACGK9W_20965).

Reaction sequence 41 (genes listed for only part of it)
(1) D-Glyceraldehyde 3-phosphate + Pyruvate <=> 1-Deoxy-D-xylulose 5-phosphate. Pyruvate + D-Glyceraldehyde 3-phosphate <=> 1-Deoxy-D-xylulose 5-phosphate + CO2 (R05636, EC 2.2.1.7). Catalysed by 1-deoxy-D-xylulose-5-phosphate synthase: dxs (ACGK9W_21570).
(2) 1-Deoxy-D-xylulose 5-phosphate <=> 2-C-Methyl-D-erythritol 4-phosphate. 2-C-Methyl-D-erythritol 4-phosphate + NADP+ <=> 1-Deoxy-D-xylulose 5-phosphate + NADPH + H+ (R05688, EC 1.1.1.267). Catalysed by 1-deoxy-D-xylulose-5-phosphate reductoisomerase: ispC (ACGK9W_02855).
(3) 2-C-Methyl-D-erythritol 4-phosphate <=> 4-(Cytidine 5'-diphospho)-2-C-methyl-D-erythritol. 2-C-Methyl-D-erythritol 4-phosphate + CTP <=> 4-(Cytidine 5'-diphospho)-2-C-methyl-D-erythritol + Diphosphate (R05633, EC 2.7.7.60). Catalysed by 2-C-methyl-D-erythritol 4-phosphate cytidylyltransferase: ispD (ACGK9W_03795).
(4) 4-(Cytidine 5'-diphospho)-2-C-methyl-D-erythritol <=> 2-Phospho-4-(cytidine 5'-diphospho)-2-C-methyl-D-erythritol. 4-(Cytidine 5'-diphospho)-2-C-methyl-D-erythritol + ATP <=> 2-Phospho-4-(cytidine 5'-diphospho)-2-C-methyl-D-erythritol + ADP (R05634, EC 2.7.1.148). Catalysed by 4-diphosphocytidyl-2-C-methyl-D-erythritol kinase: ispE (ACGK9W_00630).
(5) 2-Phospho-4-(cytidine 5'-diphospho)-2-C-methyl-D-erythritol <=> 2-C-Methyl-D-erythritol 2,4-cyclodiphosphate. 2-Phospho-4-(cytidine 5'-diphospho)-2-C-methyl-D-erythritol <=> 2-C-Methyl-D-erythritol 2,4-cyclodiphosphate + CMP (R05637, EC 4.6.1.12). Catalysed by 2-C-methyl-D-erythritol 2,4-cyclodiphosphate synthase: ispF (ACGK9W_03800).
(6) 2-C-Methyl-D-erythritol 2,4-cyclodiphosphate <=> 1-Hydroxy-2-methyl-2-butenyl 4-diphosphate. 2-C-Methyl-D-erythritol 2,4-cyclodiphosphate + 2 Reduced ferredoxin <=> 1-Hydroxy-2-methyl-2-butenyl 4-diphosphate + H2O + 2 Oxidized ferredoxin (R08689, EC 1.17.7.1). Catalysed by (E)-4-hydroxy-3-methylbut-2-enyl-diphosphate synthase: ispG (ACGK9W_05005). Alternatively: 1-Hydroxy-2-methyl-2-butenyl 4-diphosphate + H2O + Oxidized flavodoxin <=> 2-C-Methyl-D-erythritol 2,4-cyclodiphosphate + Reduced flavodoxin (R10859, EC 1.17.7.3). Catalysed by (E)-4-hydroxy-3-methylbut-2-enyl-diphosphate synthase: ispG.
(7) 1-Hydroxy-2-methyl-2-butenyl 4-diphosphate <=> Isopentenyl diphosphate. 1-Hydroxy-2-methyl-2-butenyl 4-diphosphate + 2 Reduced ferredoxin + 2 H+ <=> Isopentenyl diphosphate + 2 Oxidized ferredoxin + H2O (R05884, EC 1.17.7.4). Catalysed by 4-hydroxy-3-methylbut-2-en-1-yl diphosphate reductase: ispH (ACGK9W_21230).
(8) Isopentenyl diphosphate <=> Dimethylallyl diphosphate. Reaction R01123.

Reaction sequence 42 (genes listed for only part of it)
(1) UDP-N-acetyl-alpha-D-glucosamine <=> UDP-3-O-(3-hydroxytetradecanoyl)-N-acetylglucosamine. (3R)-3-Hydroxytetradecanoyl-[acyl-carrier protein] + UDP-N-acetyl-alpha-D-glucosamine <=> Acyl-carrier protein + UDP-3-O-(3-hydroxytetradecanoyl)-N-acetylglucosamine (R04567, EC 2.3.1.129). Catalysed by UDP-N-acetylglucosamine acyltransferase: lpxA (ACGK9W_02885).
(2) UDP-3-O-(3-hydroxytetradecanoyl)-N-acetylglucosamine <=> UDP-3-O-(3-hydroxytetradecanoyl)-D-glucosamine. UDP-3-O-(3-hydroxytetradecanoyl)-N-acetylglucosamine + H2O <=> UDP-3-O-(3-hydroxytetradecanoyl)-D-glucosamine + Acetate (R04587, EC 3.5.1.108). Catalysed by UDP-3-O-[3-hydroxymyristoyl] N-acetylglucosamine deacetylase: lpxC (ACGK9W_21530).
(3) UDP-3-O-(3-hydroxytetradecanoyl)-D-glucosamine <=> UDP-2,3-bis(3-hydroxytetradecanoyl)glucosamine. UDP-3-O-(3-hydroxytetradecanoyl)-D-glucosamine + (3R)-3-Hydroxytetradecanoyl-[acyl-carrier protein] <=> UDP-2,3-bis(3-hydroxytetradecanoyl)glucosamine + Acyl-carrier protein (R04550, EC 2.3.1.191). Catalysed by UDP-3-O-[3-hydroxymyristoyl] glucosamine N-acyltransferase: lpxD (ACGK9W_02875).
(4) UDP-2,3-bis(3-hydroxytetradecanoyl)glucosamine <=> Lipid X. Reaction R04549.
(5) UDP-2,3-bis(3-hydroxytetradecanoyl)glucosamine + Lipid X <=> Lipid A disaccharide. UDP-2,3-bis(3-hydroxytetradecanoyl)glucosamine + Lipid X <=> UDP + Lipid A disaccharide (R04606, EC 2.4.1.182). Catalysed by lipid-A-disaccharide synthase: lpxB (ACGK9W_02890).
(6) Lipid A disaccharide <=> 2,3,2'3'-Tetrakis(3-hydroxytetradecanoyl)-D-glucosaminyl-1,6-beta-D-glucosamine 1,4'-bisphosphate. ATP + Lipid A disaccharide <=> ADP + 2,3,2'3'-Tetrakis(3-hydroxytetradecanoyl)-D-glucosaminyl-1,6-beta-D-glucosamine 1,4'-bisphosphate (R04657, EC 2.7.1.130). Catalysed by tetraacyldisaccharide 4'-kinase: lpxK (ACGK9W_07880).
(7) 2,3,2'3'-Tetrakis(3-hydroxytetradecanoyl)-D-glucosaminyl-1,6-beta-D-glucosamine 1,4'-bisphosphate <=> 3-Deoxy-D-manno-octulosonyl-lipid IV(A). 2,3,2'3'-Tetrakis(3-hydroxytetradecanoyl)-D-glucosaminyl-1,6-beta-D-glucosamine 1,4'-bisphosphate + CMP-3-deoxy-D-manno-octulosonate <=> 3-Deoxy-D-manno-octulosonyl-lipid IV(A) + CMP (R04658, EC 2.4.99.12). Catalysed by 3-deoxy-D-manno-octulosonic-acid transferase: waaA (ACGK9W_20935).
(8) 3-Deoxy-D-manno-octulosonyl-lipid IV(A) <=> KDO2-lipid IVA. 3-Deoxy-D-manno-octulosonyl-lipid IV(A) + CMP-3-deoxy-D-manno-octulosonate <=> KDO2-lipid IVA + CMP (R05074, EC 2.4.99.13). Catalysed by 3-deoxy-D-manno-octulosonic-acid transferase: waaA.
(9) KDO2-lipid IVA <=> Lauroyl-KDO2-lipid IV(A). Reaction R05146.
(10) Lauroyl-KDO2-lipid IV(A) <=> KDO2-lipid A. Reaction R05075.

Reaction sequence 43 (genes listed for only part of it)
(1) GTP <=> Formamidopyrimidine nucleoside triphosphate. Reaction R00428 (folE), as in step 1 of reaction sequence 37.
(2) Formamidopyrimidine nucleoside triphosphate <=> 2,5-Diaminopyrimidine nucleoside triphosphate. Reaction R05046 (folE), as in step 2 of reaction sequence 37.
(3) 2,5-Diaminopyrimidine nucleoside triphosphate <=> 2,5-Diamino-6-(5'-triphosphoryl-3',4'-trihydroxy-2'-oxopentyl)-amino-4-oxopyrimidine. Reaction R05048 (folE), as in step 3 of reaction sequence 37.
(4) 2,5-Diamino-6-(5'-triphosphoryl-3',4'-trihydroxy-2'-oxopentyl)-amino-4-oxopyrimidine <=> 7,8-Dihydroneopterin 3'-triphosphate. Reaction R04639 (folE), as in step 4 of reaction sequence 37.
(5) 7,8-Dihydroneopterin 3'-triphosphate <=> 6-Carboxy-5,6,7,8-tetrahydropterin. Reaction R09959.
(6) 6-Carboxy-5,6,7,8-tetrahydropterin <=> 7-Carboxy-7-carbaguanine. 6-Carboxy-5,6,7,8-tetrahydropterin <=> 7-Carboxy-7-carbaguanine + Ammonia (R10002, EC 4.3.99.3). Catalysed by 7-carboxy-7-deazaguanine synthase: queE (ACGK9W_17245).
(7) 7-Carboxy-7-carbaguanine <=> 7-Cyano-7-carbaguanine. 2 ATP + Ammonia + 7-Carboxy-7-carbaguanine <=> 2 AMP + 2 Diphosphate + 7-Cyano-7-carbaguanine (R09978, EC 6.3.4.20). Catalysed by 7-cyano-7-deazaguanine synthase: queC (ACGK9W_17240).
(8) 7-Cyano-7-carbaguanine <=> 7-Aminomethyl-7-carbaguanine. 7-Aminomethyl-7-carbaguanine + 2 NADP+ <=> 7-Cyano-7-carbaguanine + 2 NADPH + 2 H+ (R07605, EC 1.7.1.13). Catalysed by 7-cyano-7-deazaguanine reductase: queF (ACGK9W_04855).

Reaction sequence 44 (genes listed for only part of it)
(1) Phenylacetic acid <=> Phenylacetyl-CoA. ATP + Phenylacetic acid + CoA <=> AMP + Diphosphate + Phenylacetyl-CoA (R02539, EC 6.2.1.30). Catalysed by phenylacetate-CoA ligase: paaK (ACGK9W_11220).
(2) Phenylacetyl-CoA <=> 2-(1,2-Epoxy-1,2-dihydrophenyl)acetyl-CoA. Phenylacetyl-CoA + Oxygen + NADPH + H+ <=> 2-(1,2-Epoxy-1,2-dihydrophenyl)acetyl-CoA + H2O + NADP+ (R09838, EC 1.14.13.149). Catalysed by ring-1,2-phenylacetyl-CoA epoxidase subunit PaaA: paaA (ACGK9W_11225); ring-1,2-phenylacetyl-CoA epoxidase subunit PaaB: paaB (ACGK9W_11230); ring-1,2-phenylacetyl-CoA epoxidase subunit PaaC: paaC (ACGK9W_11235); ring-1,2-phenylacetyl-CoA epoxidase subunit PaaD: paaD (ACGK9W_11240); ring-1,2-phenylacetyl-CoA epoxidase subunit PaaE: paaE (ACGK9W_11245).
(3) 2-(1,2-Epoxy-1,2-dihydrophenyl)acetyl-CoA <=> 2-Oxepin-2(3H)-ylideneacetyl-CoA. Reaction R09837.
(4) 2-Oxepin-2(3H)-ylideneacetyl-CoA <=> 3-Oxo-5,6-dehydrosuberyl-CoA semialdehyde. 2-Oxepin-2(3H)-ylideneacetyl-CoA + H2O <=> 3-Oxo-5,6-dehydrosuberyl-CoA semialdehyde (R09836, EC 3.3.2.12). Catalysed by oxepin-CoA hydrolase / 3-oxo-5,6-dehydrosuberyl-CoA semialdehyde dehydrogenase: paaZ (ACGK9W_11250).
(5) 3-Oxo-5,6-dehydrosuberyl-CoA semialdehyde <=> 3-Oxo-5,6-dehydrosuberyl-CoA. 3-Oxo-5,6-dehydrosuberyl-CoA semialdehyde + NADP+ + H2O <=> 3-Oxo-5,6-dehydrosuberyl-CoA + NADPH + H+ (R09820, EC 1.2.1.91). Catalysed by oxepin-CoA hydrolase / 3-oxo-5,6-dehydrosuberyl-CoA semialdehyde dehydrogenase: paaZ.
(6) 3-Oxo-5,6-dehydrosuberyl-CoA <=> 5-Carboxy-2-pentenoyl-CoA. Reaction R09839.
(7) 5-Carboxy-2-pentenoyl-CoA <=> (3S)-3-Hydroxyadipyl-CoA. 5-Carboxy-2-pentenoyl-CoA + H2O <=> (3S)-3-Hydroxyadipyl-CoA (R06942, EC 4.2.1.17). Catalysed by 3-hydroxyacyl-CoA dehydrogenase / enoyl-CoA hydratase / 3-hydroxybutyryl-CoA epimerase / enoyl-CoA isomerase: fadB.
(8) (3S)-3-Hydroxyadipyl-CoA <=> 3-Oxoadipyl-CoA. (3S)-3-Hydroxyadipyl-CoA + NAD+ <=> 3-Oxoadipyl-CoA + NADH + H+ (R06941, EC 1.1.1.157, 1.1.1.35). Catalysed by 3-hydroxybutyryl-CoA dehydrogenase: paaH (ACGK9W_11205); 3-hydroxyacyl-CoA dehydrogenase / enoyl-CoA hydratase / 3-hydroxybutyryl-CoA epimerase / enoyl-CoA isomerase: fadB.
(9) 3-Oxoadipyl-CoA <=> Succinyl-CoA. Reaction R00829.

Reaction sequence 45 (genes listed for only part of it)
(1) L-Glutamate <=> N-Acetyl-L-glutamate. Acetyl-CoA + L-Glutamate <=> CoA + N-Acetyl-L-glutamate (R00259, EC 2.3.1.1). Catalysed by amino-acid N-acetyltransferase: argA (ACGK9W_14620).
(2) N-Acetyl-L-glutamate <=> N-Acetyl-L-glutamate 5-phosphate. ATP + N-Acetyl-L-glutamate <=> ADP + N-Acetyl-L-glutamate 5-phosphate (R02649, EC 2.7.2.8). Catalysed by acetylglutamate kinase: argB (ACGK9W_14635).
(3) N-Acetyl-L-glutamate 5-phosphate <=> N-Acetyl-L-glutamate 5-semialdehyde. N-Acetyl-L-glutamate 5-semialdehyde + Orthophosphate + NADP+ <=> N-Acetyl-L-glutamate 5-phosphate + NADPH + H+ (R03443, EC 1.2.1.38). Catalysed by N-acetyl-gamma-glutamyl-phosphate reductase: argC (ACGK9W_20370).
(4) N-Acetyl-L-glutamate 5-semialdehyde <=> N-Acetylornithine. Reaction R02283.
(5) N-Acetylornithine <=> L-Ornithine. N-Acetylornithine + H2O <=> Acetate + L-Ornithine (R00669, EC 3.5.1.16). Catalysed by acetylornithine deacetylase: argE (ACGK9W_14625).

Reaction sequence 46 (genes listed for only part of it)
(1) L-Glutamine <=> Carbamoyl phosphate. 2 ATP + L-Glutamine + HCO3- + H2O <=> 2 ADP + Orthophosphate + L-Glutamate + Carbamoyl phosphate (R00575, EC 6.3.5.5). Catalysed by carbamoyl-phosphate synthase large subunit: carB (ACGK9W_13545); carbamoyl-phosphate synthase small subunit: carA (ACGK9W_13550).
(2) Carbamoyl phosphate <=> N-Carbamoyl-L-aspartate. Reaction R01397.
(3) N-Carbamoyl-L-aspartate <=> (S)-Dihydroorotate. Reaction R01993.
(4) (S)-Dihydroorotate <=> Orotate. (S)-Dihydroorotate + Quinone <=> Orotate + Hydroquinone (R01868, EC 1.3.5.2). Catalysed by dihydroorotate dehydrogenase: ACGK9W_04435.
(5) Orotate + 5-Phospho-alpha-D-ribose 1-diphosphate <=> Orotidine 5'-phosphate. Orotidine 5'-phosphate + Diphosphate <=> Orotate + 5-Phospho-alpha-D-ribose 1-diphosphate (R01870, EC 2.4.2.10). Catalysed by orotate phosphoribosyltransferase: pyrE (ACGK9W_19915).
(6) Orotidine 5'-phosphate <=> UMP. Orotidine 5'-phosphate <=> UMP + CO2 (R00965, EC 4.1.1.23). Catalysed by orotidine-5'-phosphate decarboxylase: pyrF (ACGK9W_04390).

Reaction sequence 47 (genes listed for only part of it)
(1) ADP <=> dADP. Reaction R02017.
(2) dADP <=> dATP. ATP + dADP <=> ADP + dATP (R01137, EC 2.7.4.6). Catalysed by nucleoside-diphosphate kinase: ndk.
(3) New starting compound: GDP <=> dGDP. Reaction R02019.
(4) dGDP <=> dGTP. ATP + dGDP <=> ADP + dGTP (R01857, EC 2.7.4.6). Catalysed by nucleoside-diphosphate kinase: ndk.
(5) New starting compound: CDP <=> dCDP. Reaction R02024.
(6) dCDP <=> dCTP. ATP + dCDP <=> ADP + dCTP (R02326, EC 2.7.4.6). Catalysed by nucleoside-diphosphate kinase: ndk.
(7) New starting compound: UDP <=> dUDP. Reaction R02018.
(8) dUDP <=> dUTP. Reaction R02331 (ndk), as in step 2 of reaction sequence 26.

Reaction sequence 48 (genes listed for only part of it)
(1) L-Aspartate <=> Iminoaspartate. L-Aspartate + Oxygen <=> Iminoaspartate + Hydrogen peroxide (R00481, EC 1.4.3.16). Catalysed by L-aspartate oxidase: nadB (ACGK9W_01195).
(2) Iminoaspartate <=> Quinolinate. Quinolinate + 2 H2O + Orthophosphate <=> Iminoaspartate + Glycerone phosphate (R04292, EC 2.5.1.72). Catalysed by quinolinate synthase: nadA (ACGK9W_07715).
(3) Quinolinate <=> Nicotinate D-ribonucleotide. Nicotinate D-ribonucleotide + Diphosphate + CO2 <=> Quinolinate + 5-Phospho-alpha-D-ribose 1-diphosphate (R03348, EC 2.4.2.19). Catalysed by nicotinate-nucleotide pyrophosphorylase (carboxylating): nadC (ACGK9W_03940).
(4) Nicotinate D-ribonucleotide <=> Deamino-NAD+. ATP + Nicotinate D-ribonucleotide <=> Diphosphate + Deamino-NAD+ (R03005, EC 2.7.7.18). Catalysed by nicotinate-nucleotide adenylyltransferase: nadD (ACGK9W_00075).
(5) Deamino-NAD+ <=> NAD+. Reaction R00189 or R00257.

Reaction sequence 49 (genes listed for only part of it)
(1) L-Valine <=> 3-Methyl-2-oxobutanoic acid. Reaction R01214 (ACGK9W_20860), as in step 5 of reaction sequence 3.
(2) 3-Methyl-2-oxobutanoic acid <=> 2-Dehydropantoate. 5,10-Methylenetetrahydrofolate + 3-Methyl-2-oxobutanoic acid + H2O <=> Tetrahydrofolate + 2-Dehydropantoate (R01226, EC 2.1.2.11). Catalysed by 3-methyl-2-oxobutanoate hydroxymethyltransferase: panB (ACGK9W_20240).
(3) 2-Dehydropantoate <=> (R)-Pantoate. Reaction R02472.
(4) New starting compound: L-Aspartate <=> beta-Alanine. L-Aspartate <=> beta-Alanine + CO2 (R00489, EC 4.1.1.15). Catalysed by glutamate decarboxylase: panP (ACGK9W_14780).
(5) (R)-Pantoate + beta-Alanine <=> Pantothenate. ATP + (R)-Pantoate + beta-Alanine <=> AMP + Diphosphate + Pantothenate (R02473, EC 6.3.2.1). Catalysed by pantoate--beta-alanine ligase: panC (ACGK9W_20235).

Reaction sequence 50 (genes listed for only part of it)
(1) AMP <=> IMP. Reaction R00181.
(2) IMP <=> Inosine. IMP + H2O <=> Inosine + Orthophosphate (R01126, EC 3.1.3.5, 3.1.3.-). Catalysed by 5'/3'-nucleotidase: surE (ACGK9W_03810), surE (ACGK9W_17810); GMP/IMP 5'-nucleotidase: yrfG (ACGK9W_15640).
(3) From the substrate of step 1: AMP <=> Adenosine. AMP + H2O <=> Adenosine + Orthophosphate (R00183, EC 3.1.3.5). Catalysed by 5'/3'-nucleotidase: surE.
(4) Adenosine <=> Inosine. Adenosine + H2O <=> Inosine + Ammonia (R01560, EC 3.5.4.4). Catalysed by purine-nucleoside/S-methyl-5'-thioadenosine phosphorylase / adenosine deaminase: pgeF (ACGK9W_21300).
(5) Inosine <=> Hypoxanthine. Inosine + Orthophosphate <=> Hypoxanthine + alpha-D-Ribose 1-phosphate (R01863, EC 2.4.2.1). Catalysed by purine-nucleoside/S-methyl-5'-thioadenosine phosphorylase / adenosine deaminase: pgeF.
(6) Hypoxanthine <=> Xanthine. Reaction R01768 or R01769.
(7) Xanthine <=> Urate. Reaction R02103 or R02107.

Reaction sequence 51 (genes listed for only part of it)
(1) IMP <=> Xanthosine 5'-phosphate. IMP + NAD+ + H2O <=> Xanthosine 5'-phosphate + NADH + H+ (R01130, EC 1.1.1.205). Catalysed by IMP dehydrogenase: guaB (ACGK9W_07820).
(2) Xanthosine 5'-phosphate <=> GMP. Reaction R01230 or R01231.
(3) GMP <=> GDP. ATP + GMP <=> ADP + GDP (R00332, EC 2.7.4.8). Catalysed by guanylate kinase: gmk (ACGK9W_20075).
(4) GDP <=> GTP. ATP + GDP <=> ADP + GTP (R00330, EC 2.7.4.6). Catalysed by nucleoside-diphosphate kinase: ndk.

Reaction sequence 52 (genes listed for only part of it)
(1) UMP <=> UDP. ATP + UMP <=> ADP + UDP (R00158, EC 2.7.4.22). Catalysed by uridylate kinase: pyrH (ACGK9W_02835).
(2) UDP <=> UTP. ATP + UDP <=> ADP + UTP (R00156, EC 2.7.4.6). Catalysed by nucleoside-diphosphate kinase: ndk.
(3) UTP <=> CTP. Reaction R00571 or R00573.
(4) CTP <=> CDP. ATP + CDP <=> ADP + CTP (R00570, EC 2.7.4.6). Catalysed by nucleoside-diphosphate kinase: ndk.

Reaction sequence 53 (genes listed for only part of it)
(1) L-Arginine <=> Agmatine. L-Arginine <=> Agmatine + CO2 (R00566, EC 4.1.1.19). Catalysed by arginine decarboxylase: speA (ACGK9W_19790).
(2) Agmatine <=> Putrescine. Reaction R01157.
(3) New starting compound: S-Adenosyl-L-methionine <=> S-Adenosylmethioninamine. S-Adenosyl-L-methionine + H+ <=> S-Adenosylmethioninamine + CO2 (R00178, EC 4.1.1.50). Catalysed by S-adenosylmethionine decarboxylase: speD (ACGK9W_14595).
(4) S-Adenosylmethioninamine + Putrescine <=> Spermidine. S-Adenosylmethioninamine + Putrescine <=> 5'-Methylthioadenosine + Spermidine (R01920, EC 2.5.1.16). Catalysed by spermidine synthase: speE (ACGK9W_19795).

Reaction sequence 54
(1) Phosphoenolpyruvate <=> Oxaloacetate. Reaction R00345 (ppc), as in step 3 of reaction sequence 39.
(2) Oxaloacetate <=> L-Aspartate. L-Aspartate + 2-Oxoglutarate <=> Oxaloacetate + L-Glutamate (R00355, EC 2.6.1.1). Catalysed by aspartate aminotransferase: ACGK9W_14405.
(3) L-Aspartate <=> Oxaloacetate. Reaction R00355 (ACGK9W_14405), as in step 2 of reaction sequence 54.
(4) Oxaloacetate <=> Phosphoenolpyruvate. ATP + Oxaloacetate <=> ADP + Phosphoenolpyruvate + CO2 (R00341, EC 4.1.1.49). Catalysed by phosphoenolpyruvate carboxykinase (ATP): ACGK9W_15655.

Reaction sequence 55 (genes listed for only part of it)
(1) Pyruvate <=> (R)-2-Methylmalate. Reaction R07399.
(2) (R)-2-Methylmalate <=> 2-Methylmaleate. (R)-2-Methylmalate <=> 2-Methylmaleate + H2O (R03896, EC 4.2.1.35). Catalysed by 3-isopropylmalate/(R)-2-methylmalate dehydratase large subunit: leuC; 3-isopropylmalate/(R)-2-methylmalate dehydratase small subunit: leuD.
(3) 2-Methylmaleate <=> D-erythro-3-Methylmalate. 2-Methylmaleate + H2O <=> D-erythro-3-Methylmalate (R03898, EC 4.2.1.35). Catalysed by 3-isopropylmalate/(R)-2-methylmalate dehydratase large subunit: leuC; 3-isopropylmalate/(R)-2-methylmalate dehydratase small subunit: leuD.
(4) D-erythro-3-Methylmalate <=> 2-Oxobutanoate. 2-Oxobutanoate + CO2 + NADH + H+ <=> D-erythro-3-Methylmalate + NAD+ (R00994, EC 1.1.1.85). Catalysed by 3-isopropylmalate dehydrogenase: leuB.

Reaction sequence 56 (genes listed for only part of it)
(1) Glycine + NAD+ <=> ADP-5-ethyl-4-methylthiazole-2-carboxylate. Reaction R12026.
(2) ADP-5-ethyl-4-methylthiazole-2-carboxylate <=> 2-(2-Carboxy-4-methylthiazol-5-yl)ethyl phosphate. Reaction R10711.
(3) New starting compound: Aminoimidazole ribotide <=> 4-Amino-2-methyl-5-(phosphooxymethyl)pyrimidine. Aminoimidazole ribotide + S-Adenosyl-L-methionine <=> 4-Amino-2-methyl-5-(phosphooxymethyl)pyrimidine + 5'-Deoxyadenosine + L-Methionine + Formate + CO (R03472, EC 4.1.99.17). Catalysed by phosphomethylpyrimidine synthase: thiC (ACGK9W_20945).
(4) 4-Amino-2-methyl-5-(phosphooxymethyl)pyrimidine <=> 4-Amino-5-hydroxymethyl-2-methylpyrimidine diphosphate. Reaction R04509.
(5) 4-Amino-5-hydroxymethyl-2-methylpyrimidine diphosphate + 2-(2-Carboxy-4-methylthiazol-5-yl)ethyl phosphate <=> Thiamin monophosphate. 4-Amino-5-hydroxymethyl-2-methylpyrimidine diphosphate + 2-(2-Carboxy-4-methylthiazol-5-yl)ethyl phosphate <=> Thiamin monophosphate + Diphosphate + CO2 (R10712, EC 2.5.1.3). Catalysed by thiamine-phosphate pyrophosphorylase: thiE (ACGK9W_20350).
(6) Thiamin monophosphate <=> Thiamin diphosphate. ATP + Thiamin monophosphate <=> ADP + Thiamin diphosphate (R00617, EC 2.7.4.16). Catalysed by thiamine-monophosphate kinase: thiL (ACGK9W_21145).

Reaction sequence 57 (genes listed for only part of it)
(1) L-Glutamate <=> 4-Aminobutanoate. L-Glutamate <=> 4-Aminobutanoate + CO2 (R00261, EC 4.1.1.15). Catalysed by glutamate decarboxylase: panP.
(2) 4-Aminobutanoate <=> Succinate semialdehyde. 4-Aminobutanoate + 2-Oxoglutarate <=> Succinate semialdehyde + L-Glutamate (R01648, EC 2.6.1.19). Catalysed by 4-aminobutyrate aminotransferase / (S)-3-amino-2-methylpropionate transaminase / 5-aminovalerate transaminase: gabT (ACGK9W_16730).
(3) Succinate semialdehyde <=> Succinate. Reaction R00713 or R00714.

Reaction sequence 58 (genes listed for only part of it)
(1) L-Methionine <=> S-Adenosyl-L-methionine. Orthophosphate + Diphosphate + S-Adenosyl-L-methionine <=> ATP + L-Methionine + H2O (R00177, EC 2.5.1.6). Catalysed by S-adenosylmethionine synthetase: metK (ACGK9W_12590).
(2) S-Adenosyl-L-methionine <=> S-Adenosyl-L-homocysteine. Reaction R04858.
(3) S-Adenosyl-L-homocysteine <=> L-Homocysteine. S-Adenosyl-L-homocysteine + H2O <=> Adenosine + L-Homocysteine (R00192, EC 3.13.2.1). Catalysed by adenosylhomocysteinase: ahcY (ACGK9W_12595).
(4) L-Serine + L-Homocysteine <=> L-Cystathionine. Reaction R01290.

Reaction sequence 59 (genes listed for only part of it)
(1) Triacylglycerol <=> 1,2-Diacyl-sn-glycerol. Triacylglycerol + H2O <=> 1,2-Diacyl-sn-glycerol + Fatty acid (R02250, EC 3.1.1.3). Catalysed by TAG lipase / steryl ester hydrolase / phospholipase A2 / LPA acyltransferase: ACGK9W_07130.
(2) 1,2-Diacyl-sn-glycerol <=> 1-Acylglycerol. 1,2-Diacyl-sn-glycerol + H2O <=> 1-Acylglycerol + Fatty acid (R02687, EC 3.1.1.3). Catalysed by TAG lipase / steryl ester hydrolase / phospholipase A2 / LPA acyltransferase: ACGK9W_07130.
(3) 1-Acylglycerol <=> Glycerol. Reaction R01351.

Reaction sequence 60
(1) GMP <=> Guanosine. GMP + H2O <=> Guanosine + Orthophosphate (R01227, EC 3.1.3.5, 3.1.3.-). Catalysed by 5'/3'-nucleotidase: surE; GMP/IMP 5'-nucleotidase: yrfG.
(2) Guanosine <=> Guanine. Guanosine + Orthophosphate <=> Guanine + alpha-D-Ribose 1-phosphate (R02147, EC 2.4.2.1). Catalysed by purine-nucleoside/S-methyl-5'-thioadenosine phosphorylase / adenosine deaminase: pgeF.

Name of this pathway: Metabolic pathways - Marinobacter flavimaris
KEGG pathway mfli01100
